AGORA2 Streptococcus agalactiae GB00884: Terpenoid backbone biosynthesis
Organism: Streptococcus agalactiae GB00884
8 reactions and 6 genes.

- 2-trans,6-trans,10-trans-geranylgeranyl diphosphate(3-) + Isopentenyl diphosphate → all-trans-Pentaprenyl diphosphate + Diphosphate in the cytosol. geranylgeranyltranstransferase (EC 2.5.1.81), encoded by SAG0344_RS117305.
- Isopentenyl diphosphate + all-trans-Pentaprenyl diphosphate → all-trans-Hexaprenyl diphosphate + Diphosphate in the cytosol. trans-pentaprenyltranstransferase (EC 2.5.1.90), encoded by SAG0344_RS117305.
- all-trans-Hexaprenyl diphosphate + Isopentenyl diphosphate → all-trans-Heptaprenyl diphosphate + Diphosphate in the cytosol. trans-hexaprenyltranstransferase (EC 2.5.1.30), encoded by SAG0344_RS117305 and unknown gene.
- all-trans-Heptaprenyl diphosphate + Isopentenyl diphosphate → all-trans-Octaprenyl diphosphate + Diphosphate in the cytosol. all-trans-Heptaprenyltransferase (EC 2.5.1.90), no gene assigned.
- Dimethylallyl diphosphate + Leachianone G ⇌ Diphosphate + Sophoraflavanone G in the cytosol. dimethylallyl-diphosphate:leachianone-G 2-dimethylallyltransferase, encoded by SAG0344_RS119110.
- 2-C-methyl-D-erythritol 4-phosphate + CTP + proton → 4-(cytidine 5-diphospho)-2-C-methyl-D-erythritol + Diphosphate in the cytosol. 2-C-methyl-D-erythritol 4-phosphate cytidylyltransferase (EC 2.7.7.60), encoded by WP_001865311.1 or SAG0344_RS119990.
- 4-(cytidine 5-diphospho)-2-C-methyl-D-erythritol + ATP → 2-phospho-4-(cytidine 5-diphospho)-2-C-methyl-D-erythritol + ADP + proton in the cytosol. 4-(cytidine 5-diphospho)-2-C-methyl-D-erythritol kinase (EC 2.7.1.148), encoded by SAG0344_RS113360.
- Water + O2 + Prenyl-L-cysteine → L-cysteine + Hydrogen peroxide + Prenal in the cytosol. S-prenyl-L-cysteine:oxygen oxidoreductase, encoded by WP_000438899.1.

Genes: SAG0344_RS113360, SAG0344_RS117305, SAG0344_RS119110, WP_001865311.1, SAG0344_RS119990, WP_000438899.1